One subsystem of 140.38 (emmamglass/ProbioticsAndWomensHealth), a genome-scale metabolic model of Borrelia hermsii: 3 reactions and 3 genes.
The model file names no subsystems; reactions are grouped by the subsystem or pathway that their identifiers have in BiGG, VMH, KEGG or MetaCyc, so a group may be only a fragment of its pathway.
Gene identifiers with a prefix, such as hmn:HM131_02740, appear to be sequence matches in KEGG and can belong to other species.

- 5-Amino-6--5-phosphoribitylaminouracil + H2O → 4--1-D-Ribitylamino-5-aminouracil + Phosphate in the cytosol. 5-amino-6-(5-phosphoribitylamino)uracil phosphatase (EC 3.1.3.-, 3.1.3.104), encoded by hmn:HM131_02740 or fpd:CTM68_09610.
- Riboflavin + ATP ⇌ FMN + ADP in the cytosol. ATP:riboflavin 5'-phosphotransferase (EC 2.7.1.26), encoded by sbr:SY1_23010.
- ATP + FMN → PPi + FAD in the cytosol. ATP:FMN adenylyltransferase (EC 2.7.7.2), encoded by sbr:SY1_23010.

Subsystem: Riboflavin metabolism